One subsystem of AGORA2 Salmonella enterica subsp enterica serovar Hadar str 2011K 0112, a genome-scale metabolic model of Salmonella enterica subsp enterica serovar Hadar str 2011K 0112, version 2.01: 23 reactions and 33 genes.

1. 3, 4-Dihydroxyphenylethyleneglycol:NAD+ Oxidoreductase, EC 1.1.1.1
   3,4-Dihydroxymandelaldehyde + proton + Nicotinamide adenine dinucleotide - reduced <=> 3,4-Dihydroxyphenylethyleneglycol + Nicotinamide adenine dinucleotide  (cytosol)
   Genes: B388_RS0109760 or WP_000152563.1 or WP_000864928.1 or B388_RS0101855 or WP_000645183.1 or B388_RS0110710
   Rhea 31150; KEGG R04880; MetaNetX MNXR94833

2. 3-Hydroxyphenylacetate,NADH:oxygen oxidoreductase (3-hydroxylating), EC 1.14.13.3
   3-Hydroxyphenylacetate + proton + Nicotinamide adenine dinucleotide - reduced + O2 => (3,4-dihydroxyphenyl)acetate + Water + Nicotinamide adenine dinucleotide  (cytosol)
   Genes: B388_RS0109460
   MetaNetX MNXR15304

3. 3,4-dihydroxyphenylacetate 2,3-dioxygenase, EC 1.13.11.15
   (3,4-dihydroxyphenyl)acetate + O2 => 5-Carboxymethyl-2-hydroxymuconate semialdehyde + proton  (cytosol)
   Genes: (B388_RS0109440 or WP_000516978.1) or (WP_000516978.1 or B388_RS0109440)
   MetaNetX MNXR56777

4. 4 carboxy 2 hydroxymuconate 6 semialdehyde dehydrogenase, EC 1.1.1.312
   5-Carboxymethyl-2-hydroxymuconate semialdehyde + Water + Nicotinamide adenine dinucleotide => 5-Carboxymethyl-2-hydroxymuconate + 2 proton + Nicotinamide adenine dinucleotide - reduced  (cytosol)
   Genes: B388_RS0109445 or WP_000723529.1
   MetaNetX MNXR56603

5. 5 carboxymethyl 2 hydroxymuconate delta isomerase, EC 5.3.3.10
   5-Carboxymethyl-2-hydroxymuconate <=> 5-Carboxy-2-oxohept-3-enedioate  (cytosol)
   Genes: B388_RS0109435
   MetaNetX MNXR81415

6. 5 carboxy 2 oxohept 3 enedioate decarboxylation, EC 4.1.1.68
   5-Carboxy-2-oxohept-3-enedioate + proton => 2-Hydroxyhepta-2-4-dienedioate + Carbon dioxide  (cytosol)
   Genes: B388_RS0109450
   MetaNetX MNXR85217

7. 2-hydroxyhepta-2,4-diene-1,7-dioate isomerase, EC 4.1.1.68
   2-Hydroxyhepta-2-4-dienedioate <=> 2-Oxohept-3-ene-1,7-dioate  (cytosol)
   Genes: B388_RS0109450 or WP_000679210.1
   MetaNetX MNXR85184

8. 2-oxo-hept-3-ene-1,7-dioate hydratase, EC 4.2.1.-
   2-Oxohept-3-ene-1,7-dioate + Water => 2,4-Dihydroxyhept-2-enedioate  (cytosol)
   Genes: WP_000884795.1 or B388_RS0109430
   MetaNetX MNXR83522

9. 2,4-dihydroxyhept-2-ene-1,7-dioic acid aldolase, EC 4.1.2.52
   2,4-Dihydroxyhept-2-enedioate => Pyruvate + Succinic semialdehyde  (cytosol)
   Genes: B388_RS0109425
   MetaNetX MNXR59271

10. 4- (2-Aminoethyl)-1, 2-Benzenediol:Oxygen Oxidoreductase (Deaminating) (Flavin-Containing), EC 1.4.3.21, 1.4.3.4, 1.4.9.2, 1.4.99.4
   Dopamine + Water + O2 => 3,4-Dihydroxyphenylacetaldehyde + Hydrogen peroxide + Ammonium  (cytosol)
   Genes: WP_001094307.1
   Rhea 27949; KEGG R04300; MetaNetX MNXR94989

11. Gentisate:oxygen 1,2-oxidoreductase (decyclizing)
   2,5-dihydroxybenzoate + O2 <=> proton + Maleylpyruvate  (cytosol)
   Genes: B388_RS0120605 or WP_001289857.1

12. 3-Maleylpyruvate cis-trans-isomerase
   Maleylpyruvate <=> 3-Fumarylpyruvate  (cytosol)
   Genes: WP_000861341.1 or WP_000969434.1

13. Arogenate dehydrogenase (NAD+), EC 1.3.1.43
   L-Arogenate + Nicotinamide adenine dinucleotide <=> Carbon dioxide + Nicotinamide adenine dinucleotide - reduced + L-tyrosine  (cytosol)
   Genes: 1212559.4.3860_10_23.peg
   MetaNetX MNXR7251

14. 2-iminoacetate synthase
   S-Adenosyl-L-methionine + Nicotinamide adenine dinucleotide phosphate - reduced + L-tyrosine <=> 5-Deoxyadenosine + proton + Iminoglycine + L-methionine + Nicotinamide adenine dinucleotide phosphate + p-Cresol  (cytosol)
   Genes: 1212559.4.4518.peg

15. Tyrosine Transaminase, EC 2.6.1.1, 2.6.1.5, 2.6.1.57, 2.6.1.9
   2-Oxoglutarate + L-tyrosine <=> 3-(4-hydroxyphenyl)pyruvate + L-glutamate  (cytosol)
   Genes: 1212559.4.2178_21.peg or 1212559.4.2313_21.peg or 1212559.4.2743_20.peg or 1212559.4.3795_21.peg or 1212559.4.4058_16.peg
   KEGG R00734; MetaNetX MNXR105000

16. 4-Hydroxyphenylpyruvate:oxygen oxidoreductase (decarboxylating)
   2 3-(4-hydroxyphenyl)pyruvate + O2 => 2 4-hydroxyphenylacetate + 2 Carbon dioxide  (cytosol)
   Genes: WP_000815309.1

17. 4-hydroxyphenylacetate,nadh[c]:oxygen oxidoreductase (3-hydroxylating), EC 1.14.13.3
   4-hydroxyphenylacetate + proton + Nicotinamide adenine dinucleotide - reduced + O2 => (3,4-dihydroxyphenyl)acetate + Water + Nicotinamide adenine dinucleotide  (cytosol)
   Genes: B388_RS0109460
   MetaNetX MNXR72011

18. Methylamine Oxidase, EC 1.4.3.6
   Water + methylammonium + O2 => formaldehyde + Hydrogen peroxide + Ammonium  (cytosol)
   Genes: WP_001094307.1
   MetaNetX MNXR101406

19. prephenate dehydrogenase, EC 1.3.1.12
   Nicotinamide adenine dinucleotide + Prephenate => 3-(4-hydroxyphenyl)pyruvate + Carbon dioxide + Nicotinamide adenine dinucleotide - reduced  (cytosol)
   Genes: 1212559.4.3860_10_23.peg
   MetaNetX MNXR4402

20. PrephenateNADP+ oxidoreductase(decarboxylating), EC 1.3.1.13
   Nicotinamide adenine dinucleotide phosphate + Prephenate => 3-(4-hydroxyphenyl)pyruvate + Carbon dioxide + Nicotinamide adenine dinucleotide phosphate - reduced  (cytosol)
   Genes: B388_RS0118960
   MetaNetX MNXR4403

21. ATP:[protein]-L-tyrosine O-phosphotransferase (receptor-type)
   ATP + proton + Protein tyrosine <=> Protein Tyrosine Phosphate + ADP  (cytosol)
   Genes: WP_001535771.1

22. Catechol O-Methyltransferase, EC 2.1.1.6
   S-Adenosyl-L-methionine + Tyramine => N-methyltyraminium + S-Adenosyl-L-homocysteine + proton  (cytosol)
   Genes: B388_RS0113375
   MetaNetX MNXR7608

23. Tyramine:Oxygen Oxidoreductase (Deaminating) (Flavin-Containing) (Cytosol), EC 1.4.3.21, 1.4.3.4, 1.4.9.2, 1.4.99.4
   Water + O2 + Tyramine => (4-hydroxyphenyl)acetaldehyde + Hydrogen peroxide + Ammonium  (cytosol)
   Genes: WP_001094307.1
   KEGG R02382; MetaNetX MNXR104996

Subsystem: Tyrosine metabolism